One subsystem of EMBL GEMs Rhodobaca barguzinensis alga05, a genome-scale metabolic model of Rhodobaca barguzinensis alga05: 5 reactions and 6 genes.
The model file names no subsystems; reactions are grouped by the subsystem or pathway that their identifiers have in BiGG, VMH, KEGG or MetaCyc, so a group may be only a fragment of its pathway.

1. Alanine racemase, EC 5.1.1.1
   L-Alanine ⇌ D-Alanine  (cytosol)
   Genes: WP_071479307.1

2. L-alanine transaminase, EC 2.6.1.2
   2-Oxoglutarate + L-Alanine ⇌ L-Glutamate + Pyruvate  (cytosol)
   Genes: WP_071480145.1

3. Aspartate transaminase, EC 2.6.1.1
   2-Oxoglutarate + L-Aspartate ⇌ L-Glutamate + Oxaloacetate  (cytosol)
   Genes: WP_071481240.1 or WP_071481314.1

4. Asparagine synthase (glutamine-hydrolysing), EC 6.3.5.4
   L-Aspartate + ATP + L-Glutamine + H2O → AMP + L-Asparagine + L-Glutamate + H+ + Diphosphate  (cytosol)
   Genes: WP_071481493.1

5. L-aspartate oxidase, EC 1.4.3.2
   L-Aspartate + H2O + O2 → Hydrogen peroxide + Ammonium + Oxaloacetate  (cytosol)
   Genes: WP_071481641.1

Subsystem: Alanine and Aspartate Metabolism